One subsystem of AGORA2 Klebsiella pneumoniae subsp pneumoniae KPNIH21, a genome-scale metabolic model of Klebsiella pneumoniae subsp pneumoniae KPNIH21, version 2.01: 14 reactions and 30 genes.
Reactions are grouped by the subsystem they have in other AGORA2 strains.

1. Alanine glyoxylate aminotransferase (irreversible), EC 2.6.1.44
   L-alanine + glyoxylate → Glycine + Pyruvate  (cytoplasm)
   Genes: KPNIH21_RS12235 and KPNIH21_RS12235

2. Alanine Racemase, EC 5.1.1.1
   L-alanine ⇌ D-alanine  (cytoplasm)
   Genes: KPNIH21_RS11445 or WP_002910887.1 or WP_002884943.1 or KPNIH21_RS16265 or WP_002915992.1

3. D-alanine--D-alanine ligase (EC 6.3.2.4)
   2 D-alanine + ATP → ADP + D-Alanyl-D-alanine + H+ + phosphate  (cytoplasm)

4. D-Amino acid dehydrogenase, EC 1.4.99.1
   D-alanine + FAD + H2O → FADH2 + Ammonium + Pyruvate  (cytoplasm)
   Genes: WP_002910888.1 or KPNIH21_RS11440 or KPNIH21_RS15780

5. N-Acetyl-L-Aspartate Amidohydrolase, EC 3.5.1.15
   N-acetyl-L-aspartate(2-) + H2O → Acetate + L-aspartate  (cytoplasm)
   Genes: WP_002898927.1 or KPNIH21_RS03795

6. Argininosuccinate Synthase, EC 6.3.4.5
   L-aspartate + ATP + L-citrulline → AMP + N(omega)-(L-Arginino)succinate + H+ + Diphosphate  (cytoplasm)
   Genes: WP_004144895.1 or KPNIH21_RS14880

7. Argininosuccinate Lyase, EC 4.3.2.1
   N(omega)-(L-Arginino)succinate ⇌ L-arginine + Fumarate  (cytoplasm)
   Genes: WP_004146283.1 or KPNIH21_RS04420

8. Asparagine Synthase (Glutamine-Hydrolysing), EC 6.3.5.4
   L-aspartate + ATP + L-glutamine + H2O → AMP + L-asparagine + L-glutamate + H+ + Diphosphate  (cytoplasm)
   Genes: KPNIH21_RS27120

9. L Aspartate ammonia ligase ADP forming
   L-aspartate + ATP + Ammonium ⇌ ADP + L-asparagine + H+ + phosphate  (cytoplasm)
   Genes: KPNIH21_RS06425

10. L-Asparagine:hydroxylamine gamma-aspartyltransferase
   L-asparagine + H+ + Hydroxylamine ⇌ L-Aspartylhydroxamate + Ammonium  (cytoplasm)
   Genes: WP_002894943.1 or WP_004198770.1

11. L-Asparagine Amidohydrolase / Cyanoamino Acid Metabolism / Nitrogen Metabolism Ec:3.5.1.1 Ec:3.5.1.38
   L-asparagine + H2O → L-aspartate + Ammonium  (cytoplasm)
   Genes: WP_004150784.1 or WP_004151709.1 or KPNIH21_RS21175

12. asparagine synthetase, EC 6.3.1.1
   L-aspartate + ATP + Ammonium → AMP + L-asparagine + H+ + Diphosphate  (cytoplasm)
   Genes: KPNIH21_RS18640

13. L-aspartase, EC 4.3.1.1
   L-aspartate → Fumarate + Ammonium  (cytoplasm)
   Genes: WP_002885424.1 or KPNIH21_RS03160

14. Aspartate Transaminase, EC 2.6.1.1
   2-Oxoglutarate + L-aspartate ⇌ L-glutamate + Oxaloacetate  (cytoplasm)
   Genes: KPNIH21_RS19710 or KPNIH21_RS26485 or KPNIH21_RS05805 or KPNIH21_RS23390 or KPNIH21_RS26480

Genes: KPNIH21_RS12235, KPNIH21_RS11445, WP_002910887.1, WP_002884943.1, KPNIH21_RS16265, WP_002915992.1, WP_004146283.1, KPNIH21_RS04420, WP_004144895.1, KPNIH21_RS14880, KPNIH21_RS27120, KPNIH21_RS18640, KPNIH21_RS06425, WP_002885424.1, KPNIH21_RS03160, KPNIH21_RS19710, KPNIH21_RS26485, KPNIH21_RS05805, KPNIH21_RS23390, KPNIH21_RS26480, WP_002910888.1, KPNIH21_RS11440, KPNIH21_RS15780, WP_002894943.1, WP_004198770.1, WP_002898927.1, KPNIH21_RS03795, WP_004150784.1, WP_004151709.1, KPNIH21_RS21175

Subsystem: Alanine and aspartate metabolism